One subsystem of draftMeliloti (diCenzo-GC/Tn-Core), a genome-scale metabolic model of an organism or community that the file does not name: 7 reactions and 9 genes.
The model file names no subsystems; reactions are grouped by the subsystem or pathway that their identifiers have in BiGG, VMH, KEGG or MetaCyc, so a group may be only a fragment of its pathway.

- Palmitoyl-CoA + 11-cis-Retinol <-> CoA + 11-cis-Retinyl palmitate in the cytosol. Palmitoyl-CoA:retinol O-acyltransferase (EC 2.3.1.76), encoded by smb21532. PROTEIN_ASSOCIATION:smb21532
- H2O + NAD + 9-cis-Retinal <-> 2 H+ + NADH + 9-cis-Retinoic acid in the cytosol. retinal:NAD+ oxidoreductase (EC 1.2.1.36), encoded by sma1415. PROTEIN_ASSOCIATION:sma1415
- Palmitoyl-CoA + Retinol <-> CoA + Retinol palmitate in the cytosol. Palmitoyl-CoA:retinol O-acyltransferase (EC 2.3.1.76), encoded by smb21532. PROTEIN_ASSOCIATION:smb21532
- H2O + Retinol palmitate <-> H+ + Palmitate + Retinol in the cytosol. Retinyl-palmitate palmitohydrolase (EC 3.1.1.-, 3.1.1.1, 3.1.1.21), encoded by smc00883. PROTEIN_ASSOCIATION:smc00883
- Retinol + Acyl-CoA <-> H+ + CoA + Retinyl ester in the cytosol. Acyl-CoA:retinol O-acyltransferase (EC 2.3.1.76), encoded by smb21532. PROTEIN_ASSOCIATION:smb21532
- NAD + Retinol <-> H+ + NADH + Retinal in the cytosol. Retinol:NAD+ oxidoreductase (EC 1.1.1.1, 1.1.1.105), encoded by smb20388 or smc01816 or sma1296 or smc00680 or smc04270 or smc01582. PROTEIN_ASSOCIATION:(smb20388 or smc01816 or sma1296 or smc00680 or smc04270 or smc01582)
- H2O + NAD + Retinal <-> 2 H+ + NADH + Tretin M in the cytosol. retinal:NAD+ oxidoreductase (EC 1.2.1.36), encoded by sma1415. PROTEIN_ASSOCIATION:sma1415

Subsystem: Retinol metabolism